mycobacterial sulfolipid biosynthesis in an organism or community that the file does not name
Subsystem of MAG4 (Sahak212/metabolic_models), a genome-scale metabolic model of an organism or community that the file does not name. It holds 6 reactions and 2 genes.

1. Dodecanoyl-[acyl-carrier-protein] hydrolase, EC 3.1.2.21
   H2O + Dodecanoyl-ACP → H+ + ACP + ddca  (cytosol)
   Genes: contig_2_277921_275834 or contig_4_418938_416581

2. fatty-acyl-ACP hydrolase, EC 3.1.2.14
   H2O + Decanoyl-ACP → H+ + ACP + Decanoate  (cytosol)

3. fatty-acyl-ACP hydrolase, EC 3.1.2.14
   H2O + Myristoyl-ACP → H+ + ACP + Myristic acid  (cytosol)

4. fatty-acyl-ACP hydrolase, EC 3.1.2.14
   H2O + Octanoyl-ACP → H+ + ACP + octanoate  (cytosol)

5. fatty-acyl-ACP hydrolase, EC 3.1.2.14
   H2O + Octadecanoyl-ACP → H+ + ACP + ocdca  (cytosol)

6. RXN-9548, EC 3.1.2.14
   H2O + Stearoyl-[acyl-carrier protein] → H+ + ACP + ocdca  (cytosol)